Pentose Phosphate Pathway in an organism that the file does not name
Subsystem of Halo_GEM_v1.1 (Halo-GEM), a genome-scale metabolic model of an organism that the file does not name. It holds 9 reactions and 8 genes.

1. 6-phosphogluconate dehydratase, EC 4.2.1.12
   6-Phospho-D-gluconate => 2-Dehydro-3-deoxy-D-gluconate 6-phosphate + H2O  (cytosol)
   Genes: TD01GL001444

2. 2-dehydro-3-deoxy-phosphogluconate aldolase, EC 4.1.2.14, 4.1.2.55
   2-Dehydro-3-deoxy-D-gluconate 6-phosphate => Glyceraldehyde 3-phosphate + Pyruvate  (cytosol)
   Genes: TD01GL001439

3. Transaldolase, EC 2.2.1.2
   Sedoheptulose 7-phosphate + Glyceraldehyde 3-phosphate <=> D-Erythrose 4-phosphate + D-Fructose 6-phosphate  (cytosol)
   Genes: TD01GL001283

4. Transketolase, EC 2.2.1.1
   D-Erythrose 4-phosphate + D-Xylulose 5-phosphate <=> D-Fructose 6-phosphate + Glyceraldehyde 3-phosphate  (cytosol)
   Genes: TD01GL000053

5. Transketolase, EC 2.2.1.1
   Alpha-D-Ribose 5-phosphate + D-Xylulose 5-phosphate <=> Sedoheptulose 7-phosphate + Glyceraldehyde 3-phosphate  (cytosol)
   Genes: TD01GL000053

6. Phosphofructokinase (s7p), EC 2.7.1.-, 2.7.1.11
   ATP + Sedoheptulose 7-phosphate => ADP + Sedoheptulose 1,7-bisphosphate + H+  (cytosol)
   Genes: TD01GL002038

7. Glucose 6-phosphate dehydrogenase, EC 1.1.1.363, 1.1.1.49
   D-Glucose 6-phosphate + NADP+ <=> 6-phospho-D-glucono-1,5-lactone + NADPH + H+  (cytosol)
   Genes: TD01GL001437

8. Ribose-5-phosphate isomerase, EC 5.3.1.6
   Alpha-D-Ribose 5-phosphate <=> D-Ribulose 5-phosphate  (cytosol)
   Genes: TD01GL000020

9. Ribulose 5-phosphate 3-epimerase, EC 5.1.3.1
   D-Ribulose 5-phosphate <=> D-Xylulose 5-phosphate  (cytosol)
   Genes: TD01GL001222